Geraniol degradation in Streptomyces violaceusniger Tu 4113
Subsystem of Path2Models BMID000000140277, a genome-scale metabolic model of Streptomyces violaceusniger Tu 4113. It holds 13 reactions and 14 genes.
The model assigns no subsystems; reactions are grouped by the KEGG pathway of their KEGG reaction, so a group may be only a fragment of its pathway. Arrows are two-way because the pipeline did not curate directions.

1. 3-methylcrotonyl-CoA:acetyl-CoA C-acyltransferase (MNXR17834_i), EC 2.3.1.16
   CoA + 5-methyl-3-oxo-4-hexenoyl-CoA <=> acetyl-CoA(4-) + 3-methylbut-2-enoyl-CoA  (intracellular)
   Genes: Strvi_2296

2. 7-methyl-3-oxo-6-octenoyl-CoA:acetyl-CoA C-acyltransferase (MNXR60653_i), EC 2.3.1.-, 2.3.1.16
   CoA + 7-methyl-3-oxooct-6-enoyl-CoA OK <=> acetyl-CoA(4-) + 5-methylhex-4-enoyl-CoA  (intracellular)
   Genes: Strvi_2296

3. R08092 (MNXR60654_i), EC 1.3.99.-
   FADH2 + (2E)-5-methylhexa-2,4-dienoyl-CoA <=> 5-methylhex-4-enoyl-CoA + FAD  (intracellular)
   Genes: Strvi_0325 or Strvi_2020 or Strvi_8712

4. 3-hydroxy-5-methylhex-4-enoyl-CoA hydro-lyase (MNXR17832_i), EC 4.2.1.-, 4.2.1.17
   H2O + (2E)-5-methylhexa-2,4-dienoyl-CoA <=> 3-hydroxy-5-methylhex-4-enoyl-CoA  (intracellular)
   Genes: Strvi_2826 or Strvi_3824 or Strvi_4082 or Strvi_5548 or Strvi_5754 or Strvi_6046 or Strvi_8710

5. 3-hydroxy-5-methylhex-4-enoyl-CoA:NAD+ oxidoreductase (MNXR17833_i), EC 1.1.1.35
   H(+) + NADH(2-) + 5-methyl-3-oxo-4-hexenoyl-CoA <=> 3-hydroxy-5-methylhex-4-enoyl-CoA + NAD(+)  (intracellular)
   Genes: Strvi_2826

6. R08087 (MNXR17827_i), EC 1.2.1.-
   H2O + (R)-(+)-citronellal + NAD(+) <=> H(+) + H(+) + NADH(2-) + citronellate  (intracellular)
   Genes: Strvi_4897

7. R08096 (MNXR17835_i), EC 1.2.1.-
   H2O + (S)-(-)-citronellal + NAD(+) <=> H(+) + H(+) + NADH(2-) + citronellate  (intracellular)
   Genes: Strvi_4897

8. alcohol dehydrogenase [NAD(P)+] (MNXR61377_i), EC 1.1.1.-
   (R)-(+)-citronellol + NAD(+) <=> H(+) + NADH(2-) + (R)-(+)-citronellal  (intracellular)
   Genes: Strvi_4897

9. R08084 (MNXR17824_i), EC 1.1.1.183
   H(+) + (R)-(+)-citronellal + NADPH <=> NADP(+) + (R)-(+)-citronellol  (intracellular)
   Genes: Strvi_4897

10. alcohol dehydrogenase [NAD(P)+] (MNXR61378_i), EC 1.1.1.-
   H(+) + NADH(2-) + (S)-(-)-citronellal <=> NAD(+) + (S)-(-)-citronellol  (intracellular)
   Genes: Strvi_4897

11. R08097 (MNXR60655_i), EC 2.8.3.-
   H2O + cis-geranoyl-CoA(4-) <=> H(+) + CoA + geranate  (intracellular)
   Genes: Strvi_4081

12. 3-hydroxy-3-(4-methylpent-3-en-1-yl)glutaryl-CoA acetate-lyase (7-methyl-3-oxooct-6-enoyl-CoA-forming) (MNXR56735_i), EC 4.1.3.26, 4.1.3.4
   4 H(+) + acetate + 7-methyl-3-oxooct-6-enoyl-CoA OK <=> 4 H(+) + 3-hydroxy-3-(4-methylpent-3-en-1-yl)glutaryl-CoA(5-)  (intracellular)
   Genes: Strvi_8096

13. R08099 (MNXR17838_i)
   geranial <=> neral  (intracellular)

Genes: Strvi_2296, Strvi_2826, Strvi_0325, Strvi_2020, Strvi_8712, Strvi_3824, Strvi_4082, Strvi_5548, Strvi_5754, Strvi_6046, Strvi_8710, Strvi_4081, Strvi_4897, Strvi_8096